Biotin metabolism - Corynebacterium diphtheriae C7 (beta)
KEGG pathway cds00780
Organism: Corynebacterium diphtheriae C7 (beta) (Prokaryotes > Bacteria > Actinomycetota > Corynebacterium)
Derived from the reference map by orthology, which does not show that the pathway is active here.
Class: Metabolism > Metabolism of cofactors and vitamins

Biotin (vitamin H or vitamin B7) is the essential cofactor of biotin-dependent carboxylases, such as pyruvate carboxylase and acetyl-CoA carboxylase. Mammals cannot synthesize biotin, while in bacteria, fungi, and plants it is synthesized from pimelate thioester through different pathways. In E. coli and many organisms, pimelate thioester is derived from malonyl-ACP. The pathway starts with the methylation to malonyl-ACP methyl ester, followed by the fatty acid chain elongation cycle to form pimeloyl-ACP methyl ester, which is then demethylated to form pimeloyl-ACP. Pimeloyl-ACP is converted to biotin through the final four steps in the biotin bicyclic ring assembly, which are conserved among biotin-producing organisms. In B. subtilis, biotin is derived from pimeloyl-ACP formed by oxidative cleavage of long-chain acyl-ACPs. Some bacteria synthesize biotin from pimeloyl-CoA derived from pimelate. Biotin is covalently attached to biotin-dependent carboxylase by biotin protein ligase, also known as holocarboxylase synthase in mammals, to form an active holocarboxylase. After degradation of the biotinylated carboxylase into biocytin, it is further degraded by biotinidase to release free biotin, which is recycled in holocarboxylase synthesis. Biotin is catabolized by beta-oxidation of the valeric acid side chain or oxidation of sulfur in the heterocyclic ring.

Biotin biosynthesis, pimeloyl-ACP/CoA => biotin (module M00123, complete in this genome):
1) Pimeloyl-[acyl-carrier protein] => 8-Amino-7-oxononanoate. Pimeloyl-[acyl-carrier protein] + L-Alanine <=> 8-Amino-7-oxononanoate + Acyl-carrier protein + CO2 (R10124, EC 2.3.1.47). Catalysed by 8-amino-7-oxononanoate synthase: CDC7B_1386.
2) New starting compound: Pimeloyl-CoA => 8-Amino-7-oxononanoate. Pimeloyl-CoA + L-Alanine <=> 8-Amino-7-oxononanoate + CoA + CO2 (R03210, EC 2.3.1.47). Catalysed by 8-amino-7-oxononanoate synthase: CDC7B_1386.
3) 8-Amino-7-oxononanoate => 7,8-Diaminononanoate. S-Adenosyl-L-methionine + 8-Amino-7-oxononanoate <=> S-Adenosyl-4-methylthio-2-oxobutanoate + 7,8-Diaminononanoate (R03231, EC 2.6.1.62). Catalysed by adenosylmethionine---8-amino-7-oxononanoate aminotransferase: bioA (CDC7B_1188).
4) 7,8-Diaminononanoate => Dethiobiotin. ATP + 7,8-Diaminononanoate + CO2 <=> ADP + Orthophosphate + Dethiobiotin (R03182, EC 6.3.3.3). Catalysed by dethiobiotin synthetase: bioD1 (CDC7B_1185), bioD (CDC7B_1189).
5) Dethiobiotin => Biotin. Dethiobiotin + Sulfur donor + 2 S-Adenosyl-L-methionine + 2 e- + 2 H+ <=> Biotin + 2 L-Methionine + 2 5'-Deoxyadenosine (R01078, EC 2.8.1.6). Catalysed by biotin synthase: bioB (CDC7B_0068), CDC7B_1046.

Further reactions:
* Pimelate => Pimeloyl-CoA. ATP + Pimelate + CoA <=> AMP + Diphosphate + Pimeloyl-CoA (R03209, EC 6.2.1.14). Catalysed by 6-carboxyhexanoate--CoA ligase: CDC7B_1385.
* 8-Amino-7-(carboxyamino)nonanoate => Dethiobiotin. 8-Amino-7-(carboxyamino)nonanoate + ATP <=> Dethiobiotin + ADP + Orthophosphate (R12934, EC 6.3.3.3). Catalysed by dethiobiotin synthetase: bioD1, bioD.
* Biotin => Biotinyl-5'-AMP. ATP + Biotin <=> Diphosphate + Biotinyl-5'-AMP (R01074, EC 6.3.4.15). Catalysed by BirA family transcriptional regulator, biotin operon repressor / biotin---[acetyl-CoA-carboxylase] ligase: birA (CDC7B_0616).
* Biotinyl-5'-AMP => Holo-[carboxylase]. Biotinyl-5'-AMP + Apo-[carboxylase] <=> AMP + Holo-[carboxylase] (R05145, EC 6.3.4.15). Catalysed by BirA family transcriptional regulator, biotin operon repressor / biotin---[acetyl-CoA-carboxylase] ligase: birA.

Modules complete in this genome:
* Biotin biosynthesis, pimeloyl-ACP/CoA => biotin (M00123)
* Biotin biosynthesis, BioW pathway, pimelate => pimeloyl-CoA => biotin (M00577)
